Cardiolipin Biosynthesis CL(i-12:0/i-22:0/i-13:0/i-15:0) (SMP0054428, PW055336)

Organism: Homo sapiens
Category: Disease

Description
Cardiolipin (CL) is an important component of the inner mitochondrial membrane where it constitutes about 20% of the total lipid composition. It is essential for the optimal function of numerous enzymes that are involved in mitochondrial energy metabolism. (Wikipedia) Cardiolipin biosynthesis occurs mainly in the mitochondria, but there also exists an alternative synthesis route for CDP-diacylglycerol that takes place in the endoplasmic reticulum. This second route may supplement this pathway. All membrane-localized enzymes are coloured dark green in the image. First, dihydroxyacetone phosphate (or glycerone phosphate) from glycolysis is used by the cytosolic enzyme glycerol-3-phosphate dehydrogenase [NAD(+)] to synthesize sn-glycerol 3-phosphate. Second, the mitochondrial outer membrane enzyme glycerol-3-phosphate acyltransferase esterifies an acyl-group to the sn-1 position of sn-glycerol 3-phosphate to form 1-acyl-sn-glycerol 3-phosphate (lysophosphatidic acid or LPA). Third, the enzyme 1-acyl-sn-glycerol-3-phosphate acyltransferase converts LPA into phosphatidic acid (PA or 1,2-diacyl-sn-glycerol 3-phosphate) by esterifying an acyl-group to the sn-2 position of the glycerol backbone. PA is then transferred to the inner mitochondrial membrane to continue cardiolipin synthesis. Fourth, magnesium-dependent phosphatidate cytidylyltransferase catalyzes the conversion of PA into CDP-diacylglycerol. Fifth, CDP-diacylglycerol--glycerol-3-phosphate 3-phosphatidyltransferase synthesizes phosphatidylglycerophosphate (PGP). Sixth, phosphatidylglycerophosphatase and protein-tyrosine phosphatase dephosphorylates PGP to form phosphatidylglycerol (PG). Last, cardiolipin synthase catalyzes the synthesis of cardiolipin by transferring a phosphatidyl group from a second CDP-diacylglycerol to PG. It requires a divalent metal cation cofactor. Newly synthesized cardiolipins undergo remodeling, a process carried out by the enzyme tafazzin. A mutated tafazzin gene disrupts this post-synthetic remodeling and causes Barth syndrome (BTHS), an X-linked human disease (PMID: 16973164). BTHS patients seem to lack acyl specificity and consequently, many potential cardiolipin species can exist (PMID: 16226238).

Reactions and transport
1. NADH + Dihydroxyacetone phosphate + Hydrogen Ion => NAD + Glycerol 3-phosphate; enzyme: Glycerol-3-phosphate dehydrogenase [NAD(+)], cytoplasmic (GPD1)
2. Isododecanoyl-CoA + Glycerol 3-phosphate => Coenzyme A + LPA(i-12:0/0:0); enzyme: Glycerol-3-phosphate acyltransferase 1, mitochondrial (GPAM)
3. LPA(i-12:0/0:0) + Isodocosanoyl-CoA => Coenzyme A + PA(i-12:0/i-22:0); enzyme: 1-acyl-sn-glycerol-3-phosphate acyltransferase epsilon (AGPAT5)
4. PA(i-12:0/i-22:0) + Cytidine triphosphate => CDP-DG(i-12:0/i-22:0) + Pyrophosphate; enzyme: Phosphatidate cytidylyltransferase 2 (CDS2); EC 2.7.7.41
5. CDP-DG(i-12:0/i-22:0) + Glycerol 3-phosphate => Cytidine monophosphate + PGP(i-12:0/i-22:0); enzyme: CDP-diacylglycerol--glycerol-3-phosphate 3-phosphatidyltransferase, mitochondrial (PGS1); EC 2.7.8.5
6. Water + PGP(i-12:0/i-22:0) => PG(i-12:0/i-22:0) + Phosphate; enzyme: Phosphatidylglycerophosphatase and protein-tyrosine phosphatase 1 (PTPMT1)
7. PG(i-12:0/i-22:0) + CDP-DG(i-13:0/i-15:0) => Cytidine monophosphate + CL(i-12:0/i-22:0/i-13:0/i-15:0); enzyme: Cardiolipin synthase (CRLS1)

Linked pathways
Glycolysis via Dihydroxyacetone phosphate

Proteins
Phosphatidate cytidylyltransferase 2 (CDS2, O95674); Cardiolipin synthase (CRLS1, Q9UJA2); CDP-diacylglycerol--glycerol-3-phosphate 3-phosphatidyltransferase, mitochondrial (PGS1, Q32NB8); Glycerol-3-phosphate acyltransferase 1, mitochondrial (GPAM, Q9HCL2); Glycerol-3-phosphate dehydrogenase [NAD(+)], cytoplasmic (GPD1, P21695); Phosphatidylglycerophosphatase and protein-tyrosine phosphatase 1 (PTPMT1, Q8WUK0); 1-acyl-sn-glycerol-3-phosphate acyltransferase epsilon (AGPAT5, Q9NUQ2)

Metabolites
CDP-DG(i-12:0/i-22:0); CDP-DG(i-13:0/i-15:0); CL(i-12:0/i-22:0/i-13:0/i-15:0); Coenzyme A; Cytidine monophosphate; Cytidine triphosphate; Dihydroxyacetone phosphate; Glycerol 3-phosphate; Hydrogen Ion; Isodocosanoyl-CoA; Isododecanoyl-CoA; LPA(i-12:0/0:0); NAD; NADH; PA(i-12:0/i-22:0); PG(i-12:0/i-22:0); PGP(i-12:0/i-22:0); Phosphate; Pyrophosphate; Water

References
PMID 16678169, PMID 21173190, PMID 22409430, PMID 18238778, PMID 16460752, PMID 24549054, PMID 7772607, PMID 14702039, PMID 17974005